Glutamine/Glutamate/Aspartate/Asparagine Biosynthesis in an organism or community that the file does not name
Subsystem of 2015_09_11_model (marichards/methanococcus), a genome-scale metabolic model of an organism or community that the file does not name. It holds 3 reactions and 5 genes.

1. L-Glutamate:ammonia ligase (ADP-forming) (rxn00187_c0), EC 6.3.1.2
   ATP + NH3 + L-Glutamate → H + Phosphate + ADP + L-Glutamine  (cytosol)
   Genes: mmp1206

2. L-Glutamate:NADP+ oxidoreductase (transaminating) (rxn00085_c0), EC 1.4.1.13
   NADP + 2 L-Glutamate ⇌ H + NADPH + L-Glutamine + 2-Oxoglutarate  (cytosol)
   Genes: mmp0082 and mmp0081 and mmp0080

3. L-aspartate:L-glutamine amido-ligase (AMP-forming) (rxn00416_c0), EC 6.3.5.4
   H2O + ATP + L-Aspartate + L-Glutamine → PPi + L-Glutamate + AMP + L-Asparagine  (cytosol)
   Genes: mmp0918

Genes: mmp1206, mmp0082, mmp0081, mmp0080, mmp0918